Pathway: Glycosaminoglycan degradation - Agaricus bisporus var. bisporus H97
KEGG pathway abv00531
Organism: Agaricus bisporus var. bisporus H97 (Eukaryotes > Fungi > Basidiomycetes > Agaricomycetes)
Genes are placed on KEGG's reference pathway by orthology. The organism may not use every step.
Class: Metabolism > Glycan biosynthesis and metabolism

Reactions
- (Gal)1 (GlcNAc)2 (S)1 => (Gal)1 (GlcNAc)1 (S)1. G13074 + H2O <=> G01391 + N-Acetyl-D-glucosamine (R07809, EC 3.2.1.52). Catalysed by hexosaminidase: AGABI2DRAFT_152421 (AGABI2DRAFT152421), AGABI2DRAFT_193587 (AGABI2DRAFT193587), AGABI2DRAFT_186352 (AGABI2DRAFT186352), AGABI2DRAFT_188060 (AGABI2DRAFT188060).
- (Gal)1 (GlcNAc)2 (S)2 => (Gal)1 (GlcNAc)1 (S)1. G13073 + H2O <=> G01391 + N-Acetyl-D-glucosamine 6-sulfate (R07810, EC 3.2.1.52). Catalysed by hexosaminidase: AGABI2DRAFT_152421, AGABI2DRAFT_193587, AGABI2DRAFT_186352, AGABI2DRAFT_188060.
